Exchange and demand reactions in an organism or community that the file does not name
Subsystem of bin44.fa_assembly.RAST.mdl (vicru93/Community-scale-metabolic-modelling-in-AD), a genome-scale metabolic model of an organism or community that the file does not name. It holds 96 reactions.

Boundary reactions, extracellular space, both ways: Zn2+; Acetate; Gly-Cys; Enterobactin; D-Mannose; Gly-Phe; 4-Hydroxybenzoate; fe3; N-Acetyl-D-glucosamine; GMP; Vitamin B12; CO2; Mn2+; Ca2+; Ethanol; H2O; Cd2+; Nitrite; NADP; chromate; (R)-1,2-Propanediol; Riboflavin; Ala-Gln; Methanol; L-alanylglycine; Melibiose; L-Tryptophan; Maltose; D-Glucose; Chorismate; gly-pro-L; GLUM; H2; Pb; Putrescine; Mg; Hg2+; ala-L-asp-L; Glycerol-3-phosphate; Fe-enterochlin; Na+; H+; L-Leucine; Gly-Gln; D-Lactate; NH3; Gly-Leu; met-L-ala-L; Ala-His; S-Adenosyl-L-methionine; Sulfate; GSH; H2S; Folate; Cu2+; ala-L-Thr-L; Ursin; Cl-; 5-Aminolevulinate; gly-glu-L; Sucrose; K+; D-Fructose; Cbl; Phosphate; Tetrathionate; CoA; L-Ascorbate; D-Mannitol; Calomide; Sulfite; Uracil; Fe2+; ala-L-glu-L; Cys-Gly; L-Tyrosine; Pyruvate; Citrate; H2S2O3; Formate; O2; Dulcose; Co2+; Gly-Met; Thiamin; Salicin; Acetaldehyde; Gly-Tyr; Molybdate; Ala-Leu; TRHL; gly-asp-L; gly-asn-L; Spermidine.
Boundary reactions, cytosol, leaves the system: Biomass; glycogen(n-1).